One subsystem of SRR9220210.asm1 (Gibbons-Lab/2021_microbiome_course_data), a genome-scale metabolic model of an organism or community that the file does not name: 25 reactions and 19 genes.
The model file names no subsystems; reactions are grouped by the subsystem or pathway that their identifiers have in BiGG, VMH, KEGG or MetaCyc, so a group may be only a fragment of its pathway.

reaction | equation | compartment | EC | gene rule | PMID
Acireductone dioxygenase | 1,2-Dihydroxy-5-(methylthio)pent-1-en-3-one + O2 => 4-Methylthio-2-oxobutanoate + Formate + H+ | cytosol | 1.13.11.54 | - | -
Methionine transaminase | 4-Methylthio-2-oxobutanoate + L-Glutamate <=> 2-Oxoglutarate + H+ + L-Methionine | cytosol | 2.6.1.5, 2.6.1.57 | k141_162_15 | -
Methionine adenosyltransferase | ATP + H2O + L-Methionine => S-Adenosyl-L-methionine + Phosphate + Diphosphate | cytosol | 2.5.1.6 | k141_174_7 or k141_88_1 or (k141_174_7 and k141_88_1) | -
Cytosine 5 methyltransferase | S-Adenosyl-L-methionine + Cytosine <=> 5-Methylcytosine + S-Adenosyl-L-homocysteine + H+ | cytosol | 2.1.1.37 | - | -
S-adenosylhomocysteine nucleosidase | S-Adenosyl-L-homocysteine + H2O => Adenine + S-Ribosyl-L-homocysteine | cytosol | 3.2.2.9 | k141_181_63 | -
S-ribosylhomocysteine cleavage enzyme | S-Ribosyl-L-homocysteine => 4,5-dihydroxy-2,3-pentanedione + L-Homocysteine | cytosol | 4.4.1.21 | k141_162_2 | -
4,5-dihydroxy-2,3-pentanedione cyclization (spontaneous) | 4,5-dihydroxy-2,3-pentanedione => H2O + 4-hydroxy-5-methyl-3(2H)-furanone | cytosol | - | none (spontaneous) | -
Adenosylhomocysteinase | S-Adenosyl-L-homocysteine + H2O <=> Adenosine + L-Homocysteine | cytosol | 3.3.1.1 | k141_181_63 | -
Cystathionine beta synthase | L-Homocysteine + L-Serine => L-Cystathionine + H2O | cytosol | 4.2.1.22 | k141_162_4 | -
Cystathionine g lyase | L-Cystathionine + H2O => 2-Oxobutanoate + L-Cysteine + Ammonium | cytosol | 4.4.1.1 | k141_162_3 or k141_9_10 | -
Metb1 (rev) | O Acetyl L homoserine + L-Cysteine <=> Acetate + L-Cystathionine + H+ | cytosol | 2.5.1.48 | k141_162_3 | -
Cystathionine b-lyase | L-Cystathionine + H2O => L-Homocysteine + Ammonium + Pyruvate | cytosol | 4.4.1.8 | k141_162_3 or k141_181_12 or k141_97_52 or k141_9_10 | -
Homocysteine S-methyltransferase | S-Adenosyl-L-methionine + L-Homocysteine => S-Adenosyl-L-homocysteine + H+ + L-Methionine | cytosol | 2.1.1.10 | k141_128_44 | -
Methionine g lyase | H2O + L-Methionine => 2-Oxobutanoate + Methanethiol + Ammonium | cytosol | 4.4.1.11 | k141_162_3 or k141_9_10 | -
O acetylhomoserine  thiol  lyase | O Acetyl L homoserine + Methanethiol => Acetate + H+ + L-Methionine | cytosol | 2.5.1.49 | k141_149_49 | -
MS_1 | L-Homocysteine + 5 Methyltetrahydropteroyltri L glutamate C25H36N8O12 <=> Tetrahydropteroyltri L glutamate C24H34N8O12 + L-Methionine | cytosol | - | k141_181_19 | -
O succinylhomoserine lyase  H2S | Hydrogen sulfide + O-Succinyl-L-homoserine <=> L-Homocysteine + Succinate + H+ | cytosol | 2.5.1.-, 2.5.1.48 | k141_162_3 | -
O-succinylhomoserine lyase (H2S) | Hydrogen sulfide + O-Succinyl-L-homoserine <=> H+ + L-Homocysteine + Succinate | cytosol | 2.5.1.-, 2.5.1.48 | k141_162_3 | -
Methionine synthase | 5-Methyltetrahydrofolate + L-Homocysteine => H+ + L-Methionine + 5,6,7,8-Tetrahydrofolate | cytosol | 2.1.1.13 | - | -
O-succinylhomoserine lyase (L-cysteine) | L-Cysteine + O-Succinyl-L-homoserine => L-Cystathionine + H+ + Succinate | cytosol | 2.5.1.48 | k141_162_3 or k141_9_10 | -
L-methionine-S-oxide reductase | L-Methionine Sulfoxide + Reduced thioredoxin => H2O + L-Methionine + Oxidized thioredoxin | cytosol | 1.8.4.13, 1.8.4.14 | k141_102_8 or k141_114_26 or k141_179_91 or k141_94_11 or k141_98_48 or k141_9_1 or (k141_102_8 and k141_98_48) or (k141_114_26 and k141_98_48) or (k141_179_91 and k141_98_48) or (k141_98_48 and k141_9_1) | -
L-methionine-R-sulfoxide reductase | L-methionine-R-sulfoxide + Reduced thioredoxin => H2O + L-Methionine + Oxidized thioredoxin | cytosol | 1.8.4.14 | k141_114_26 or k141_94_11 or k141_98_48 or k141_9_1 or (k141_114_26 and k141_98_48) or (k141_94_11 and k141_98_48) or (k141_98_48 and k141_9_1) | -
O succinylhomoserine lyase  elimination   reversible | H2O + O-Succinyl-L-homoserine => 2-Oxobutanoate + H+ + Ammonium + Succinate | cytosol | 2.5.1.48, 4.2.99.9 | k141_162_3 | -
Homoserine O trans acetylase | Acetyl-CoA + L-Homoserine => O Acetyl L homoserine + CoA | cytosol | 2.3.1.31 | - | -
O acetylhomoserine  thiol  lyase | O Acetyl L homoserine + Hydrogen sulfide => Acetate + H+ + L-Homocysteine | cytosol | 2.5.1.49 | k141_162_3 | -

Subsystem: Methionine Metabolism